Biotin metabolism in Staphylococcus aureus subsp aureus HO 5096 0412
Subsystem of AGORA2 Staphylococcus aureus subsp aureus HO 5096 0412, a genome-scale metabolic model of Staphylococcus aureus subsp aureus HO 5096 0412, version 2.01. It holds 5 reactions and 6 genes.

1. 8-amino-7-oxononanoate synthase, EC 2.3.1.47
   L-alanine + H+ + Pimeloyl-CoA <-> 8-Amino-7-oxononanoate + CO2 + CoA  (cytosol)
   MetaNetX MNXR733

2. adenosylmethionine-8-amino-7-oxononanoate transaminase, EC 2.6.1.62
   8-Amino-7-oxononanoate + S-Adenosyl-L-methionine <-> S-Adenosyl-4-methylthio-2-oxobutanoate + 7,8-Diaminononanoate  (cytosol)
   Genes: 1074252.3.2356.peg
   MetaNetX MNXR700

3. dethiobiotin synthase, EC 6.3.3.3
   ATP + CO2 + 7,8-Diaminononanoate -> ADP + Dethiobiotin + 3 H+ + phosphate  (cytosol)
   Genes: 1074252.3.2357.peg
   MetaNetX MNXR1455

4. Biotin synthase, EC 2.8.1.6
   S-Adenosyl-L-methionine + Dethiobiotin + Sulfur -> Biotin + 5-Deoxyadenosine + H+ + L-methionine  (cytosol)
   Genes: 1074252.3.2355.peg
   MetaNetX MNXR81823

5. biotin-carboxyl-carrier-protein:carbon-dioxide ligase (ADP-forming)
   Holocarboxylase (biotin covalent bound to Lys residue of apoC) + ATP + Bicarbonate -> ADP + Carboxybiotin-carboxyl-carrier protein + H+ + phosphate  (cytosol)
   Genes: SAEMRSA15_RS07845 and SAEMRSA15_RS07105 and unknown gene and SAEMRSA15_RS07850